A KEGG organism pathway
Organism: Aneurinibacillus thermoaerophilus (Prokaryotes > Bacteria > Bacilli > Aneurinibacillus) (part 1 of 2)
Genes are placed on KEGG's reference pathway by orthology. The organism may not use every step.

Reaction sequence 1:
1) L-Glutamyl-tRNA(Glu) => (S)-4-Amino-5-oxopentanoate. L-Glutamyl-tRNA(Glu) + NADPH + H+ <=> (S)-4-Amino-5-oxopentanoate + tRNA(Glu) + NADP+ (R04109, EC 1.2.1.70). Catalysed by glutamyl-tRNA reductase: hemA (K3F53_14925).
2) (S)-4-Amino-5-oxopentanoate => 5-Aminolevulinate. 5-Aminolevulinate <=> (S)-4-Amino-5-oxopentanoate (R02272, EC 5.4.3.8). Catalysed by glutamate-1-semialdehyde 2,1-aminomutase: K3F53_03460, hemL (K3F53_14900).
3) 5-Aminolevulinate => Porphobilinogen. 2 5-Aminolevulinate <=> Porphobilinogen + 2 H2O (R00036, EC 4.2.1.24). Catalysed by porphobilinogen synthase: hemB (K3F53_14905).
4) Porphobilinogen => Hydroxymethylbilane. 4 Porphobilinogen + H2O <=> Hydroxymethylbilane + 4 Ammonia (R00084, EC 2.5.1.61). Catalysed by hydroxymethylbilane synthase: hemC (K3F53_14915).
5) Hydroxymethylbilane => Uroporphyrinogen III. Hydroxymethylbilane <=> Uroporphyrinogen III + H2O (R03165, EC 4.2.1.75). Catalysed by uroporphyrinogen III methyltransferase / synthase: cobA (K3F53_00260), K3F53_14910.
6) Uroporphyrinogen III => Coproporphyrinogen III. Uroporphyrinogen III <=> Coproporphyrinogen III + 4 CO2 (R03197, EC 4.1.1.37). Catalysed by uroporphyrinogen decarboxylase: hemE (K3F53_13910).
7) Coproporphyrinogen III => Coproporphyrin III. Coproporphyrinogen III + 3 Oxygen <=> Coproporphyrin III + 3 Hydrogen peroxide (R04178, EC 1.3.3.15). Catalysed by protoporphyrinogen/coproporphyrinogen III oxidase: hemY (K3F53_13920).
8) Coproporphyrin III => Fe-coproporphyrin III. Fe-coproporphyrin III + 2 H+ <=> Coproporphyrin III + Fe2+ (R11329, EC 4.99.1.9). Catalysed by protoporphyrin/coproporphyrin ferrochelatase: hemH (K3F53_13915).
9) Fe-coproporphyrin III => Heme. Fe-coproporphyrin III + 2 Hydrogen peroxide <=> Heme + 2 CO2 + 4 H2O (R11522, EC 1.3.98.5). Catalysed by hydrogen peroxide-dependent heme synthase: K3F53_14360.

Reaction sequence 2 (genes listed for only part of it):
1) GTP => Formamidopyrimidine nucleoside triphosphate. GTP + H2O <=> Formamidopyrimidine nucleoside triphosphate (R00428, EC 3.5.4.16). Catalysed by GTP cyclohydrolase IA: folE (K3F53_05405), folE (K3F53_07700).
2) Formamidopyrimidine nucleoside triphosphate => 2,5-Diaminopyrimidine nucleoside triphosphate. Formamidopyrimidine nucleoside triphosphate + H2O <=> 2,5-Diaminopyrimidine nucleoside triphosphate + Formate (R05046, EC 3.5.4.16). Catalysed by GTP cyclohydrolase IA: folE.
3) 2,5-Diaminopyrimidine nucleoside triphosphate <=> 2,5-Diamino-6-(5'-triphosphoryl-3',4'-trihydroxy-2'-oxopentyl)-amino-4-oxopyrimidine (R05048, EC 3.5.4.16). Catalysed by GTP cyclohydrolase IA: folE.
4) 2,5-Diamino-6-(5'-triphosphoryl-3',4'-trihydroxy-2'-oxopentyl)-amino-4-oxopyrimidine => 7,8-Dihydroneopterin 3'-triphosphate. 7,8-Dihydroneopterin 3'-triphosphate + H2O <=> 2,5-Diamino-6-(5'-triphosphoryl-3',4'-trihydroxy-2'-oxopentyl)-amino-4-oxopyrimidine (R04639, EC 3.5.4.16). Catalysed by GTP cyclohydrolase IA: folE.
5) 7,8-Dihydroneopterin 3'-triphosphate => Dihydroneopterin phosphate. Reaction R04638. No gene is listed for this step.
6) Dihydroneopterin phosphate => 7,8-Dihydroneopterin. Reaction R04621. No gene is listed for this step.
  Alternative to steps 5-6: 7,8-Dihydroneopterin 3'-triphosphate => 7,8-Dihydroneopterin. 7,8-Dihydroneopterin 3'-triphosphate + 3 H2O <=> 7,8-Dihydroneopterin + 3 Orthophosphate (R04620, EC 3.1.3.1). Catalysed by alkaline phosphatase D: K3F53_09195.
7) 7,8-Dihydroneopterin => 6-(Hydroxymethyl)-7,8-dihydropterin. 7,8-Dihydroneopterin <=> Glycolaldehyde + 6-(Hydroxymethyl)-7,8-dihydropterin (R03504, EC 4.1.2.25). Catalysed by 7,8-dihydroneopterin aldolase/epimerase/oxygenase: folB (K3F53_00690).
8) 6-(Hydroxymethyl)-7,8-dihydropterin => 6-Hydroxymethyl-7,8-dihydropterin diphosphate. ATP + 6-(Hydroxymethyl)-7,8-dihydropterin <=> AMP + 6-Hydroxymethyl-7,8-dihydropterin diphosphate (R03503, EC 2.7.6.3). Catalysed by 2-amino-4-hydroxy-6-hydroxymethyldihydropteridine diphosphokinase: folK (K3F53_00695).
9) From the product of step 7: 6-(Hydroxymethyl)-7,8-dihydropterin => Dihydropteroate. 6-(Hydroxymethyl)-7,8-dihydropterin + 4-Aminobenzoate <=> Dihydropteroate + H2O (R03066, EC 2.5.1.15). Catalysed by dihydropteroate synthase: folP (K3F53_00685).
10) From the product of step 8: 6-Hydroxymethyl-7,8-dihydropterin diphosphate => Dihydropteroate. 6-Hydroxymethyl-7,8-dihydropterin diphosphate + 4-Aminobenzoate <=> Diphosphate + Dihydropteroate (R03067, EC 2.5.1.15). Catalysed by dihydropteroate synthase: folP.
11) Dihydropteroate => Dihydrofolate. ATP + Dihydropteroate + L-Glutamate <=> ADP + Orthophosphate + Dihydrofolate (R02237, EC 6.3.2.12, 6.3.2.17). Catalysed by dihydrofolate synthase / folylpolyglutamate synthase: K3F53_14845.
12) Dihydrofolate <=> Tetrahydrofolate. Tetrahydrofolate + NAD+ <=> Dihydrofolate + NADH + H+ (R00936, EC 1.5.1.3). Catalysed by dihydrofolate reductase: K3F53_13040. Alternatively: Tetrahydrofolate + NADP+ <=> Dihydrofolate + NADPH + H+ (R00939, EC 1.5.1.3). Catalysed by dihydrofolate reductase: K3F53_13040.

Reaction sequence 3:
1) UMP <=> UDP. ATP + UMP <=> ADP + UDP (R00158, EC 2.7.4.22). Catalysed by uridylate kinase: pyrH (K3F53_11450).
2) UDP <=> UTP. ATP + UDP <=> ADP + UTP (R00156, EC 2.7.4.6). Catalysed by nucleoside-diphosphate kinase: ndk (K3F53_06555).
3) UTP => CTP. ATP + UTP + Ammonia <=> ADP + Orthophosphate + CTP (R00571, EC 6.3.4.2). Catalysed by CTP synthase: K3F53_17690. Alternatively: ATP + UTP + L-Glutamine + H2O <=> ADP + Orthophosphate + CTP + L-Glutamate (R00573, EC 6.3.4.2). Catalysed by CTP synthase: K3F53_17690.
4) CTP <=> CDP. ATP + CDP <=> ADP + CTP (R00570, EC 2.7.4.6). Catalysed by nucleoside-diphosphate kinase: ndk.

Reaction sequence 4:
1) L-Aspartate => Iminoaspartate. L-Aspartate + Oxygen <=> Iminoaspartate + Hydrogen peroxide (R00481, EC 1.4.3.16). Catalysed by L-aspartate oxidase: nadB (K3F53_00645).
2) Iminoaspartate => Quinolinate. Quinolinate + 2 H2O + Orthophosphate <=> Iminoaspartate + Glycerone phosphate (R04292, EC 2.5.1.72). Catalysed by quinolinate synthase: nadA (K3F53_00640).
3) Quinolinate => Nicotinate D-ribonucleotide. Nicotinate D-ribonucleotide + Diphosphate + CO2 <=> Quinolinate + 5-Phospho-alpha-D-ribose 1-diphosphate (R03348, EC 2.4.2.19). Catalysed by nicotinate-nucleotide pyrophosphorylase (carboxylating): nadC (K3F53_00650).
4) Nicotinate D-ribonucleotide => Deamino-NAD+. ATP + Nicotinate D-ribonucleotide <=> Diphosphate + Deamino-NAD+ (R03005, EC 2.7.7.18). Catalysed by nicotinate-nucleotide adenylyltransferase: K3F53_13730.
5) Deamino-NAD+ => NAD+. ATP + Deamino-NAD+ + Ammonia <=> AMP + Diphosphate + NAD+ (R00189, EC 6.3.1.5). Catalysed by NAD+ synthase: nadE (K3F53_08435).

Reaction sequence 5:
1) Pantothenate => D-4'-Phosphopantothenate. ATP + Pantothenate <=> ADP + D-4'-Phosphopantothenate (R03018, EC 2.7.1.33). Catalysed by type III pantothenate kinase: K3F53_00655.
2) D-4'-Phosphopantothenate => (R)-4'-Phosphopantothenoyl-L-cysteine. CTP + D-4'-Phosphopantothenate + L-Cysteine <=> CMP + Diphosphate + (R)-4'-Phosphopantothenoyl-L-cysteine (R04231, EC 6.3.2.5). Catalysed by phosphopantothenoylcysteine decarboxylase / phosphopantothenate---cysteine ligase: coaBC (K3F53_11950).
3) (R)-4'-Phosphopantothenoyl-L-cysteine => Pantetheine 4'-phosphate. (R)-4'-Phosphopantothenoyl-L-cysteine <=> Pantetheine 4'-phosphate + CO2 (R03269, EC 4.1.1.36). Catalysed by phosphopantothenoylcysteine decarboxylase / phosphopantothenate---cysteine ligase: coaBC.
4) Pantetheine 4'-phosphate => Dephospho-CoA. ATP + Pantetheine 4'-phosphate <=> Diphosphate + Dephospho-CoA (R03035, EC 2.7.7.3). Catalysed by pantetheine-phosphate adenylyltransferase: coaD (K3F53_11865).
5) Dephospho-CoA => CoA. ATP + Dephospho-CoA <=> ADP + CoA (R00130, EC 2.7.1.24). Catalysed by dephospho-CoA kinase: coaE (K3F53_04215).

Reaction sequence 6:
1) Pimeloyl-[acyl-carrier protein] => 8-Amino-7-oxononanoate. Pimeloyl-[acyl-carrier protein] + L-Alanine <=> 8-Amino-7-oxononanoate + Acyl-carrier protein + CO2 (R10124, EC 2.3.1.47). Catalysed by 8-amino-7-oxononanoate synthase: bioF (K3F53_13170).
2) New starting compound: Pimeloyl-CoA => 8-Amino-7-oxononanoate. Pimeloyl-CoA + L-Alanine <=> 8-Amino-7-oxononanoate + CoA + CO2 (R03210, EC 2.3.1.47). Catalysed by 8-amino-7-oxononanoate synthase: bioF.
3) 8-Amino-7-oxononanoate => 7,8-Diaminononanoate. S-Adenosyl-L-methionine + 8-Amino-7-oxononanoate <=> S-Adenosyl-4-methylthio-2-oxobutanoate + 7,8-Diaminononanoate (R03231, EC 2.6.1.62). Catalysed by adenosylmethionine---8-amino-7-oxononanoate aminotransferase: bioA (K3F53_06900).
4) 7,8-Diaminononanoate => Dethiobiotin. ATP + 7,8-Diaminononanoate + CO2 <=> ADP + Orthophosphate + Dethiobiotin (R03182, EC 6.3.3.3). Catalysed by dethiobiotin synthetase: bioD (K3F53_06905).
5) Dethiobiotin => Biotin. Dethiobiotin + Sulfur donor + 2 S-Adenosyl-L-methionine + 2 e- + 2 H+ <=> Biotin + 2 L-Methionine + 2 5'-Deoxyadenosine (R01078, EC 2.8.1.6). Catalysed by biotin synthase: bioB (K3F53_15085).

Reaction sequence 7:
1) GTP => (8S)-3',8-Cyclo-7,8-dihydroguanosine 5'-triphosphate. GTP + S-Adenosyl-L-methionine + Reduced acceptor <=> (8S)-3',8-Cyclo-7,8-dihydroguanosine 5'-triphosphate + 5'-Deoxyadenosine + L-Methionine + Acceptor (R09394, EC 4.1.99.22). Catalysed by GTP 3',8-cyclase: moaA (K3F53_04790).
2) (8S)-3',8-Cyclo-7,8-dihydroguanosine 5'-triphosphate => Precursor Z. (8S)-3',8-Cyclo-7,8-dihydroguanosine 5'-triphosphate + H2O <=> Precursor Z + Diphosphate (R11372, EC 4.6.1.17). Catalysed by cyclic pyranopterin monophosphate synthase: moaC (K3F53_04795).
3) Precursor Z => Molybdopterin. Precursor Z + 2 Thiocarboxy-[sulfur-carrier protein] <=> Molybdopterin + 2 Sulfur-carrier protein (R09395, EC 2.8.1.12). Catalysed by molybdopterin synthase catalytic subunit: K3F53_09610.
4) Molybdopterin => Adenylated molybdopterin. ATP + Molybdopterin <=> Diphosphate + Adenylated molybdopterin (R09726, EC 2.7.7.75). Catalysed by molybdopterin adenylyltransferase: K3F53_09670; molybdopterin adenylyltransferase: K3F53_02495.
5) Adenylated molybdopterin => Molybdoenzyme molybdenum cofactor. Adenylated molybdopterin + Molybdate <=> Molybdoenzyme molybdenum cofactor + AMP + H2O (R09735, EC 2.10.1.1). Catalysed by molybdopterin molybdotransferase: K3F53_09620.

Reaction sequence 8:
1) IMP => N6-(1,2-Dicarboxyethyl)-AMP. GTP + IMP + L-Aspartate <=> GDP + Orthophosphate + N6-(1,2-Dicarboxyethyl)-AMP (R01135, EC 6.3.4.4). Catalysed by adenylosuccinate synthase: K3F53_18605.
2) N6-(1,2-Dicarboxyethyl)-AMP => AMP. N6-(1,2-Dicarboxyethyl)-AMP <=> Fumarate + AMP (R01083, EC 4.3.2.2). Catalysed by adenylosuccinate lyase: purB (K3F53_02550).
3) AMP => ADP. ATP + AMP <=> 2 ADP (R00127, EC 2.7.4.3). Catalysed by adenylate kinase: K3F53_01250.
4) ADP => ATP. ATP + NDP <=> ADP + Nucleoside triphosphate (R00331, EC 2.7.4.6). Catalysed by nucleoside-diphosphate kinase: ndk.

Reaction sequence 9:
1) Octanoyl-[acp] => [Lipoyl-carrier protein E2]-N6-octanoyl-L-lysine. Octanoyl-[acp] + Lipoyl-carrier protein E2 <=> [Lipoyl-carrier protein E2]-N6-octanoyl-L-lysine + Acyl-carrier protein (R12427, EC 2.3.1.181). Catalysed by lipoyl(octanoyl) transferase: lipB (K3F53_15045).
2) [Lipoyl-carrier protein E2]-N6-octanoyl-L-lysine => Enzyme N6-(dihydrolipoyl)lysine. [Lipoyl-carrier protein E2]-N6-octanoyl-L-lysine + [Fe-S] cluster scaffold protein carrying a [4Fe-4S]2+ cluster + 2 S-Adenosyl-L-methionine + 2 Reduced [2Fe-2S] ferredoxin + 8 H+ <=> Enzyme N6-(dihydrolipoyl)lysine + [Fe-S] cluster scaffold protein + 2 Hydrogen sulfide + 4 Fe2+ + 2 L-Methionine + 2 5'-Deoxyadenosine + 2 Oxidized [2Fe-2S] ferredoxin (R12423, EC 2.8.1.8). Catalysed by lipoyl synthase: lipA (K3F53_15020), lipA (K3F53_15560).
3) From the substrate of step 1: Octanoyl-[acp] => [Glycine cleavage system H]-N6-octanoyl-L-lysine. Octanoyl-[acp] + Glycine cleavage system H <=> [Glycine cleavage system H]-N6-octanoyl-L-lysine + Acyl-carrier protein (R12428, EC 2.3.1.181). Catalysed by lipoyl(octanoyl) transferase: lipB; lipoyl(octanoyl) transferase: K3F53_12675.
4) [Glycine cleavage system H]-N6-octanoyl-L-lysine => Dihydrolipoylprotein. [Glycine cleavage system H]-N6-octanoyl-L-lysine + [Fe-S] cluster scaffold protein carrying a [4Fe-4S]2+ cluster + 2 S-Adenosyl-L-methionine + 2 Reduced [2Fe-2S] ferredoxin + 8 H+ <=> Dihydrolipoylprotein + [Fe-S] cluster scaffold protein + 2 Hydrogen sulfide + 4 Fe2+ + 2 L-Methionine + 2 5'-Deoxyadenosine + 2 Oxidized [2Fe-2S] ferredoxin (R12424, EC 2.8.1.8). Catalysed by lipoyl synthase: lipA.

Reaction sequence 10:
1) Uroporphyrinogen III => Precorrin 2. 2 S-Adenosyl-L-methionine + Uroporphyrinogen III <=> 2 S-Adenosyl-L-homocysteine + Precorrin 2 (R03194, EC 2.1.1.107). Catalysed by uroporphyrin-III C-methyltransferase: cobA (K3F53_03305); uroporphyrinogen III methyltransferase / synthase: cobA, K3F53_14910.
2) Precorrin 2 => Sirohydrochlorin. Precorrin 2 + NAD+ <=> Sirohydrochlorin + NADH + H+ (R03947, EC 1.3.1.76). Catalysed by precorrin-2 dehydrogenase: K3F53_15985.
3) Sirohydrochlorin => Cobalt-sirohydrochlorin. Sirohydrochlorin + Cobalt ion <=> Cobalt-sirohydrochlorin + 2 H+ (R05807, EC 4.99.1.3). Catalysed by sirohydrochlorin cobaltochelatase: K3F53_00215.
4) Cobalt-sirohydrochlorin => Cobalt-factor III. Cobalt-sirohydrochlorin + S-Adenosyl-L-methionine <=> Cobalt-factor III + S-Adenosyl-L-homocysteine (R05808, EC 2.1.1.151). Catalysed by precorrin-2/cobalt-factor-2 C20-methyltransferase: cobI (K3F53_00240).
5) Cobalt-factor III => Cobalt-precorrin 4. S-Adenosyl-L-methionine + Cobalt-factor III + Reduced acceptor <=> S-Adenosyl-L-homocysteine + Cobalt-precorrin 4 + Acceptor (R11580, EC 2.1.1.272). Catalysed by cobalt-factor III methyltransferase: cobJ (K3F53_00210).
6) Cobalt-precorrin 4 => Cobalt-precorrin 5A. Cobalt-precorrin 4 + S-Adenosyl-L-methionine <=> Cobalt-precorrin 5A + S-Adenosyl-L-homocysteine (R05810, EC 2.1.1.271). Catalysed by precorrin-4/cobalt-precorrin-4 C11-methyltransferase: cobM (K3F53_00245).
7) Cobalt-precorrin 5A => Cobalt-precorrin 5B. Cobalt-precorrin 5A + H2O <=> Cobalt-precorrin 5B + Acetaldehyde (R07772, EC 3.7.1.12). Catalysed by cobalt-precorrin 5A hydrolase: K3F53_00250.
8) Cobalt-precorrin 5B => Cobalt-precorrin 6. Cobalt-precorrin 5B + S-Adenosyl-L-methionine <=> Cobalt-precorrin 6 + S-Adenosyl-L-homocysteine (R07773, EC 2.1.1.195). Catalysed by cobalt-precorrin-5B (C1)-methyltransferase: K3F53_00230.
9) Cobalt-precorrin 6 => Cobalt-dihydro-precorrin 6. Cobalt-precorrin 6 + NADH + H+ <=> Cobalt-dihydro-precorrin 6 + NAD+ (R05812, EC 1.3.1.106). Catalysed by precorrin-6A/cobalt-precorrin-6A reductase: cobK (K3F53_00220).
10) Cobalt-dihydro-precorrin 6 => Cobalt-precorrin 7. Cobalt-dihydro-precorrin 6 + S-Adenosyl-L-methionine <=> Cobalt-precorrin 7 + S-Adenosyl-L-homocysteine + CO2 (R07774, EC 2.1.1.196). Catalysed by precorrin-6B C5,15-methyltransferase / cobalt-precorrin-6B C5,C15-methyltransferase: K3F53_00235.
11) Cobalt-precorrin 7 => Cobalt-precorrin 8. Cobalt-precorrin 7 + S-Adenosyl-L-methionine <=> Cobalt-precorrin 8 + S-Adenosyl-L-homocysteine (R07775, EC 2.1.1.289). Catalysed by precorrin-6B C5,15-methyltransferase / cobalt-precorrin-6B C5,C15-methyltransferase: K3F53_00235.
12) Cobalt-precorrin 8 <=> Cobyrinate (R05814, EC 5.4.99.60). Catalysed by precorrin-8X/cobalt-precorrin-8 methylmutase: K3F53_00225.
13) Cobyrinate => Cob(II)yrinate a,c diamide. Cobyrinate + 2 L-Glutamine + 2 ATP + 2 H2O <=> Cob(II)yrinate a,c diamide + 2 L-Glutamate + 2 ADP + 2 Orthophosphate (R05815, EC 6.3.5.11). Catalysed by cobyrinic acid a,c-diamide synthase: K3F53_00255.

Reaction sequence 11:
1) L-Glutamate => L-Glutamyl-tRNA(Glu). tRNA(Glu) + L-Glutamate + ATP <=> L-Glutamyl-tRNA(Glu) + Diphosphate + AMP (R05578, EC 6.1.1.24). Catalysed by nondiscriminating glutamyl-tRNA synthetase: gltX (K3F53_00825).
2) L-Glutamyl-tRNA(Glu) => (S)-4-Amino-5-oxopentanoate. Reaction R04109 (hemA), as in step 1 of reaction sequence 1.
3) (S)-4-Amino-5-oxopentanoate => 5-Aminolevulinate. Reaction R02272 (K3F53_03460, hemL), as in step 2 of reaction sequence 1.
4) 5-Aminolevulinate => Porphobilinogen. Reaction R00036 (hemB), as in step 3 of reaction sequence 1.
5) Porphobilinogen => Hydroxymethylbilane. Reaction R00084 (hemC), as in step 4 of reaction sequence 1.
6) Hydroxymethylbilane => Uroporphyrinogen III. Reaction R03165 (cobA, K3F53_14910), as in step 5 of reaction sequence 1.
7) Uroporphyrinogen III => Coproporphyrinogen III. Reaction R03197 (hemE), as in step 6 of reaction sequence 1.
8) Coproporphyrinogen III => Protoporphyrinogen IX. Coproporphyrinogen III + 2 S-Adenosyl-L-methionine <=> Protoporphyrinogen IX + 2 CO2 + 2 L-Methionine + 2 5'-Deoxyadenosine (R06895, EC 1.3.98.3). Catalysed by oxygen-independent coproporphyrinogen III oxidase: K3F53_14500.
9) Protoporphyrinogen IX => Protoporphyrin. Protoporphyrinogen IX + 3 Oxygen <=> Protoporphyrin + 3 Hydrogen peroxide (R03222, EC 1.3.3.4). Catalysed by protoporphyrinogen/coproporphyrinogen III oxidase: hemY.
10) Protoporphyrin => Heme. Protoporphyrin + Fe2+ <=> Heme + 2 H+ (R00310, EC 4.98.1.1). Catalysed by protoporphyrin/coproporphyrin ferrochelatase: hemH.

Reaction sequence 12 (genes listed for only part of it):
1) Cob(II)yrinate a,c diamide => Adenosyl cobyrinate a,c diamide. 2 ATP + 2 Cob(II)yrinate a,c diamide + [Reduced NADPH---hemoprotein reductase] <=> 2 Triphosphate + 2 Adenosyl cobyrinate a,c diamide + [Oxidized NADPH---hemoprotein reductase] (R12184, EC 2.5.1.17). Catalysed by cob(I)alamin adenosyltransferase: K3F53_03515; cob(I)alamin adenosyltransferase: cobO (K3F53_15975).
2) Adenosyl cobyrinate a,c diamide => Adenosyl cobyrinate hexaamide. Adenosyl cobyrinate a,c diamide + 4 L-Glutamine + 4 ATP + 4 H2O <=> Adenosyl cobyrinate hexaamide + 4 L-Glutamate + 4 Orthophosphate + 4 ADP (R05225, EC 6.3.5.10). Catalysed by adenosylcobyric acid synthase: K3F53_15990.
3) Adenosyl cobyrinate hexaamide => Adenosyl cobinamide. ATP + Adenosyl cobyrinate hexaamide + (R)-1-Aminopropan-2-ol <=> ADP + Orthophosphate + Adenosyl cobinamide (R07302, EC 6.3.1.10). Catalysed by adenosylcobinamide-phosphate synthase: cbiB (K3F53_15940).
4) Adenosyl cobinamide => Adenosyl cobinamide phosphate. Adenosyl cobinamide + ATP <=> Adenosyl cobinamide phosphate + ADP (R05221, EC 2.7.1.156). Catalysed by adenosylcobinamide kinase / adenosylcobinamide-phosphate guanylyltransferase: cobU (K3F53_15965). Alternatively: Adenosyl cobinamide + GTP <=> Adenosyl cobinamide phosphate + GDP (R06558, EC 2.7.1.156). Catalysed by adenosylcobinamide kinase / adenosylcobinamide-phosphate guanylyltransferase: cobU.
  Alternative to steps 3-4: Adenosyl cobyrinate hexaamide => Adenosyl cobinamide phosphate. Adenosyl cobyrinate hexaamide + D-1-Aminopropan-2-ol O-phosphate + ATP <=> Adenosyl cobinamide phosphate + ADP + Orthophosphate (R06529, EC 6.3.1.10). Catalysed by adenosylcobinamide-phosphate synthase: cbiB.
5) Adenosyl cobinamide phosphate => Adenosine-GDP-cobinamide. Adenosyl cobinamide phosphate + GTP <=> Adenosine-GDP-cobinamide + Diphosphate (R05222, EC 2.7.7.62). Catalysed by adenosylcobinamide kinase / adenosylcobinamide-phosphate guanylyltransferase: cobU.
6) New starting compound: Dimethylbenzimidazole => N1-(5-Phospho-alpha-D-ribosyl)-5,6-dimethylbenzimidazole. Nicotinate D-ribonucleotide + Dimethylbenzimidazole <=> Nicotinate + N1-(5-Phospho-alpha-D-ribosyl)-5,6-dimethylbenzimidazole + H+ (R04148, EC 2.4.2.21). Catalysed by nicotinate-nucleotide--dimethylbenzimidazole phosphoribosyltransferase: cobT (K3F53_16000).
7) N1-(5-Phospho-alpha-D-ribosyl)-5,6-dimethylbenzimidazole => alpha-Ribazole. Reaction R04594. No gene is listed for this step.
8) Adenosine-GDP-cobinamide + alpha-Ribazole => Cobamide coenzyme. Cobamide coenzyme + GMP <=> Adenosine-GDP-cobinamide + alpha-Ribazole (R05223, EC 2.7.8.26). Catalysed by adenosylcobinamide-GDP ribazoletransferase: cobS (K3F53_15960).

Reaction sequence 13 (genes listed for only part of it):
1) GTP => 2,5-Diamino-6-(5-phospho-D-ribosylamino)pyrimidin-4(3H)-one. GTP + 4 H2O <=> Formate + 2,5-Diamino-6-(5-phospho-D-ribosylamino)pyrimidin-4(3H)-one + 2 Orthophosphate (R00425, EC 3.5.4.25). Catalysed by 3,4-dihydroxy 2-butanone 4-phosphate synthase / GTP cyclohydrolase II: K3F53_06140.
2) 2,5-Diamino-6-(5-phospho-D-ribosylamino)pyrimidin-4(3H)-one => 5-Amino-6-(5'-phosphoribosylamino)uracil. 2,5-Diamino-6-(5-phospho-D-ribosylamino)pyrimidin-4(3H)-one + H2O <=> 5-Amino-6-(5'-phosphoribosylamino)uracil + Ammonia (R03459, EC 3.5.4.26). Catalysed by diaminohydroxyphosphoribosylaminopyrimidine deaminase / 5-amino-6-(5-phosphoribosylamino)uracil reductase: ribD (K3F53_06130).
3) 5-Amino-6-(5'-phosphoribosylamino)uracil => 5-Amino-6-(5'-phospho-D-ribitylamino)uracil. 5-Amino-6-(5'-phospho-D-ribitylamino)uracil + NADP+ <=> 5-Amino-6-(5'-phosphoribosylamino)uracil + NADPH + H+ (R03458, EC 1.1.1.193). Catalysed by diaminohydroxyphosphoribosylaminopyrimidine deaminase / 5-amino-6-(5-phosphoribosylamino)uracil reductase: ribD.
4) 5-Amino-6-(5'-phospho-D-ribitylamino)uracil => 5-Amino-6-(1-D-ribitylamino)uracil. Reaction R07280. No gene is listed for this step.
5) New starting compound: D-Ribulose 5-phosphate => L-3,4-Dihydroxybutan-2-one 4-phosphate. D-Ribulose 5-phosphate <=> L-3,4-Dihydroxybutan-2-one 4-phosphate + Formate (R07281, EC 4.1.99.12). Catalysed by 3,4-dihydroxy 2-butanone 4-phosphate synthase / GTP cyclohydrolase II: K3F53_06140.
6) 5-Amino-6-(1-D-ribitylamino)uracil + L-3,4-Dihydroxybutan-2-one 4-phosphate => 6,7-Dimethyl-8-(D-ribityl)lumazine. 5-Amino-6-(1-D-ribitylamino)uracil + L-3,4-Dihydroxybutan-2-one 4-phosphate <=> 6,7-Dimethyl-8-(D-ribityl)lumazine + 2 H2O + Orthophosphate (R04457, EC 2.5.1.78). Catalysed by 6,7-dimethyl-8-ribityllumazine synthase: ribE (K3F53_06145).
7) 6,7-Dimethyl-8-(D-ribityl)lumazine => Riboflavin. 2 6,7-Dimethyl-8-(D-ribityl)lumazine <=> Riboflavin + 5-Amino-6-(1-D-ribitylamino)uracil (R00066, EC 2.5.1.9). Catalysed by riboflavin synthase: ribE (K3F53_06135).
8) Riboflavin => FMN. ATP + Riboflavin <=> ADP + FMN (R00549, EC 2.7.1.26). Catalysed by riboflavin kinase / FMN adenylyltransferase: K3F53_11370.
9) FMN => FAD. ATP + FMN <=> Diphosphate + FAD (R00161, EC 2.7.7.2). Catalysed by riboflavin kinase / FMN adenylyltransferase: K3F53_11370.

Reaction sequence 14 (genes listed for only part of it):
1) Sulfur-carrier protein => Adenylyl-[sulfur-carrier protein]. Reaction R07459. No gene is listed for this step.

The pathway described above: Biosynthesis of cofactors - Aneurinibacillus thermoaerophilus
KEGG pathway athe01240
Class: Pathway map
